Lactobacillus plantarum strain FlyG20.2.6 (Tjmoutinho/Lactobacillus): Valine, leucine and isoleucine degradation
Organism: Lactiplantibacillus plantarum
3 reactions and 1 gene.
The model file names no subsystems; reactions are grouped by the subsystem or pathway that their identifiers have in BiGG, VMH, KEGG or MetaCyc, so a group may be only a fragment of its pathway.

1. L-Isoleucine:2-oxoglutarate aminotransferase (rxn01575_c), EC 2.6.1.42
   2-Oxoglutarate + L-Isoleucine <-> L-Glutamate + 3MOP  (cytosol)
   Genes: 1590_._609_._peg_._154

2. L-Valine:2-oxoglutarate aminotransferase (rxn00903_c), EC 2.6.1.42, 2.6.1.6
   2-Oxoglutarate + L-Valine <-> L-Glutamate + 3-Methyl-2-oxobutanoate  (cytosol)
   Genes: 1590_._609_._peg_._154

3. L-Leucine:2-oxoglutarate aminotransferase (rxn00806_c), EC 2.6.1.42, 2.6.1.6, 2.6.1.67
   2-Oxoglutarate + L-Leucine <-> L-Glutamate + 4MOP  (cytosol)
   Genes: 1590_._609_._peg_._154